Skeletal Muscle ['T3(81427)'] (ACabbia/tissueModels-distance): Valine, leucine, and isoleucine metabolism
Organism: an organism or community that the file does not name
32 reactions and 35 genes.
The model file names no subsystems; reactions are grouped by the subsystem or pathway that their identifiers have in BiGG, VMH, KEGG or MetaCyc, so a group may be only a fragment of its pathway.

1. isoleucine transaminase (ILETA), EC 2.6.1.42
   2-oxoglutarate(2-) + L-isoleucine <=> 3-methyl-2-oxovalerate + L-glutamate(1-)  (cytoplasm)
   Genes: HGNC:976

2. leucine transaminase (LEUTA), EC 2.6.1.42, 2.6.1.6, 2.6.1.67
   2-oxoglutarate(2-) + L-leucine <=> 4-methyl-2-oxopentanoate + L-glutamate(1-)  (cytoplasm)
   Genes: HGNC:976

3. methylmalonyl-CoA epimerase/racemase (MMEm), EC 5.1.99.1
   (R)-methylmalonyl-CoA(5-) <=> (S)-methylmalonyl-CoA(5-)  (mitochondrion)
   Genes: HGNC:16732

4. Methylmalonyl-CoA decarboxylase, mitochondrial (MMCDm), EC 4.1.1.41, 4.1.1.9
   H+ + (S)-methylmalonyl-CoA(5-) => CO2 + propionyl-CoA(4-)  (mitochondrion)
   Genes: HGNC:7150

5. acetyl-CoA C-acetyltransferase, mitochondrial (ACACT10m), EC 2.3.1.16, 2.3.1.9
   2-methylacetoacetyl-CoA(4-) + coenzyme A(4-) <=> acetyl-CoA(4-) + propionyl-CoA(4-)  (mitochondrion)
   Genes: HGNC:4803 or HGNC:83 or HGNC:93

6. Propionyl-CoA carboxylase, mitochondrial (PPCOACm), EC 6.4.1.3
   ATP(4-) + hydrogencarbonate + propionyl-CoA(4-) => ADP(3-) + H+ + (S)-methylmalonyl-CoA(5-) + phosphate  (mitochondrion)
   Genes: HGNC:8653 and HGNC:8654

7. methylcrotonoyl-CoA carboxylase, mitochondrial (MCCCrm), EC 6.4.1.4
   3-methylbut-2-enoyl-CoA(4-) + ATP(4-) + hydrogencarbonate <=> trans-3-methylglutaconyl-CoA(5-) + ADP(3-) + H+ + phosphate  (mitochondrion)
   Genes: HGNC:6936 and HGNC:6937

8. methylglutaconyl-CoA hydratase (reversible), mitochondrial (MGCHrm), EC 4.2.1.18
   trans-3-methylglutaconyl-CoA(5-) + H2O <=> (3S)-3-hydroxy-3-methylglutaryl-CoA  (mitochondrion)
   Genes: HGNC:890

9. RE2453 (RE2453M)
   2-methylcrotonoyl-CoA(4-) + ATP(4-) + hydrogencarbonate <=> 2-methylglutaconyl-CoA + ADP(3-) + H+ + phosphate  (mitochondrion)
   Genes: HGNC:6936 or HGNC:6937

10. RE2454 (RE2454M)
   2-methylglutaconyl-CoA + H2O <=> 2-methylglutaconic acid + coenzyme A(4-) + H+  (mitochondrion)
   Genes: HGNC:6936 or HGNC:6937

11. methylmalonate-semialdehyde dehydrogenase (MMSAD1m), EC 1.2.1.27
   2-methyl-3-oxopropanoate + coenzyme A(4-) + NAD(1-) => CO2 + NADH(2-) + propionyl-CoA(4-)  (mitochondrion)
   Genes: HGNC:7179

12. 3-hydroxyacyl-CoA dehydrogenase (2-Methylacetoacetyl-CoA), mitochondrial (HACD9m), EC 1.1.1.178, 1.1.1.35
   (2S,3S)-3-hydroxy-2-methylbutanoyl-CoA(4-) + NAD(1-) <=> 2-methylacetoacetyl-CoA(4-) + H+ + NADH(2-)  (mitochondrion)
   Genes: HGNC:3247 or HGNC:4799 or HGNC:4800

13. 3-hydroxyisobutyrate dehydrogenase, mitochondrial (HIBDm), EC 1.1.1.31
   3-hydroxy-2-isobutyrate + NAD(1-) <=> 2-methyl-3-oxopropanoate + H+ + NADH(2-)  (mitochondrion)
   Genes: HGNC:4907

14. L-3-aminoisobutyrate transaminase, mitochondrial (3AIBTm), EC 2.6.1.40
   2-methyl-3-oxopropanoate + L-glutamate(1-) <=> (S)-3-aminoisobutyric acid + 2-oxoglutarate(2-)  (mitochondrion)

15. isoleucine transaminase, mitochondrial (ILETAm), EC 2.6.1.42
   2-oxoglutarate(2-) + L-isoleucine <=> 3-methyl-2-oxovalerate + L-glutamate(1-)  (mitochondrion)
   Genes: HGNC:977

16. 2-oxoisovalerate dehydrogenase (acylating; 3-methyl-2-oxopentanoate), mitochondrial (OIVD3m), EC 1.2.1, 1.2.1.25
   3-methyl-2-oxovalerate + coenzyme A(4-) + NAD(1-) => 2-methylbutanoyl-CoA(4-) + CO2 + NADH(2-)  (mitochondrion)
   Genes: (HGNC:2698 and HGNC:HGNC:987 and HGNC:986 and HGNC:HGNC:2898) or (HGNC:2698 and HGNC:HGNC:2898 and HGNC:HGNC:987 and HGNC:986)

17. acyl-CoA dehydrogenase (2-methylbutanoyl-CoA), mitochondrial (ACOAD10m), EC 1.3.99.3
   2-methylbutanoyl-CoA(4-) + FAD => 2-methylcrotonoyl-CoA(4-) + FADH2(2-)  (mitochondrion)
   Genes: HGNC:89 or HGNC:91

18. 2-Methylprop-2-enoyl-CoA (2-Methylbut-2-enoyl-CoA), mitochondrial (ECOAH9m), EC 4.2.1.17
   2-methylcrotonoyl-CoA(4-) + H2O <=> (2S,3S)-3-hydroxy-2-methylbutanoyl-CoA(4-)  (mitochondrion)
   Genes: HGNC:3151 or (HGNC:4801 and HGNC:4803)

19. (S)-2-methylbutanoyl-CoA:acceptor 2,3-oxidoreductase Valine, leucine and isoleucine degradation EC:1.3.99.12 (r0603)
   2-methylbutanoyl-CoA(4-) + coenzyme Q10 => 2-methylcrotonoyl-CoA(4-) + ubiquinol-10  (mitochondrion)
   Genes: HGNC:91

20. (S)-Methylmalonate semialdehyde:NAD+ oxidoreductase Valine, leucine and isoleucine degradation EC:1.2.1.3 (r0643)
   2-methyl-3-oxopropanoate + H2O + NAD(1-) <=> methylmalonic acid + 2 H+ + NADH(2-)  (mitochondrion)
   Genes: HGNC:403 or HGNC:404 or HGNC:407 or HGNC:412 or HGNC:877

21. (S)-Methylmalonyl-CoA hydrolase Propanoate metabolism EC:3.1.2.17 (r0571)
   H2O + (S)-methylmalonyl-CoA(5-) <=> methylmalonic acid + coenzyme A(4-) + H+  (mitochondrion)

22. 2-oxoisovalerate dehydrogenase (acylating; 4-methyl-2-oxopentaoate), mitochondrial (OIVD1m), EC 1.2.1, 1.2.1.25
   4-methyl-2-oxopentanoate + coenzyme A(4-) + NAD(1-) => CO2 + isovaleryl-CoA(4-) + NADH(2-)  (mitochondrion)
   Genes: (HGNC:2698 and HGNC:HGNC:987 and HGNC:986 and HGNC:HGNC:2898) or (HGNC:2698 and HGNC:HGNC:2898 and HGNC:HGNC:987 and HGNC:986)

23. acyl-CoA dehydrogenase (isovaleryl-CoA), mitochondrial (ACOAD8m), EC 1.3.8.4, 1.3.8.7, 1.3.99.10
   FAD + isovaleryl-CoA(4-) => 3-methylbut-2-enoyl-CoA(4-) + FADH2(2-)  (mitochondrion)
   Genes: HGNC:6186

24. 3-Methylbutanoyl-CoA:(acceptor) 2,3-oxidoreductase Valine, leucine and isoleucine degradation EC:1.3.99.10 (r0655)
   isovaleryl-CoA(4-) + coenzyme Q10 => 3-methylbut-2-enoyl-CoA(4-) + ubiquinol-10  (mitochondrion)
   Genes: HGNC:6186

25. 2-oxoisovalerate dehydrogenase (acylating; 3-methyl-2-oxobutanoate), mitochondrial (OIVD2m), EC 1.2.1.25
   3-methyl-2-oxobutanoate + coenzyme A(4-) + NAD(1-) => CO2 + isobutyryl-CoA(4-) + NADH(2-)  (mitochondrion)
   Genes: (HGNC:2698 and HGNC:HGNC:987 and HGNC:986 and HGNC:HGNC:2898) or (HGNC:2698 and HGNC:HGNC:2898 and HGNC:HGNC:987 and HGNC:986)

26. acyl-CoA dehydrogenase (isobutyryl-CoA), mitochondrial (ACOAD9m), EC 1.3.8, 1.3.99.3
   FAD + isobutyryl-CoA(4-) => methacrylyl-CoA + FADH2(2-)  (mitochondrion)
   Genes: HGNC:87 or HGNC:89

27. 3-hydroxyacyl-CoA dehydratase (3-hydroxyisobutyryl-CoA) (mitochondria) (ECOAH12m), EC 4.2.1.17
   methacrylyl-CoA + H2O <=> 3-hydroxy-2-methylpropanoyl-CoA  (mitochondrion)
   Genes: HGNC:3151 or (HGNC:4801 and HGNC:4803)

28. 3-hydroxyisobutyryl-CoA hydrolase, mitochondrial (3HBCOAHLm), EC 3.1.2.4
   3-hydroxy-2-methylpropanoyl-CoA + H2O => 3-hydroxy-2-isobutyrate + coenzyme A(4-) + H+  (mitochondrion)

29. (S)-3-Hydroxyisobutyryl-CoA hydro-lyase Valine, leucine and isoleucine degradation EC:4.2.1.17 (r0669)
   methacrylyl-CoA + H2O => 3-hydroxy-2-methylpropanoyl-CoA(4-)  (mitochondrion)
   Genes: HGNC:3151 and HGNC:3247 and HGNC:4801

30. leucine transaminase, mitochondrial (LEUTAm), EC 2.6.1.42, 2.6.1.6, 2.6.1.67
   2-oxoglutarate(2-) + L-leucine <=> 4-methyl-2-oxopentanoate + L-glutamate(1-)  (mitochondrion)
   Genes: HGNC:977

31. methylmalonyl-CoA mutase (MMMm), EC 5.4.99.2
   (R)-methylmalonyl-CoA(5-) <=> succinyl-CoA(5-)  (mitochondrion)
   Genes: HGNC:7526

32. 3-oxoacid CoA-transferase (OCOAT1m), EC 2.8.3.5
   acetoacetate + succinyl-CoA(5-) => acetoacetyl-CoA(4-) + succinate(2-)  (mitochondrion)
   Genes: HGNC:18606 or HGNC:8527